Taurine and hypotaurine metabolism in Helicobacter pylori oki898
Subsystem of 1382927.3 (emmamglass/Bacterial_Pathogens_GENRE_Database), a genome-scale metabolic model of Helicobacter pylori oki898. It holds 3 reactions and 3 genes.
The model file names no subsystems; reactions are grouped by the subsystem or pathway that their identifiers have in BiGG, VMH, KEGG or MetaCyc, so a group may be only a fragment of its pathway.
The model names genes by KEGG entries, such as hpyj:HPOKI898_04735. These are probably homologs, not this organism's own genes.

- Acetate + ATP <-> Acetylphosphate + ADP in the cytosol. Acetate Kinase (Ec:2.7.2.1) (EC 2.7.2.15), encoded by hpyj:HPOKI898_04735.
- Phosphate + Acetyl-CoA <-> CoA + Acetylphosphate in the cytosol. Acetyl-Coa:Phosphate Acetyltransferase (EC 2.3.1.8), encoded by hpyj:HPOKI898_04740.
- Taurine + (5-L-Glutamyl)-peptide <-> 5-Glutamyl-taurine + Peptide in the cytosol. (5-L-Glutamyl)-Peptide:Taurine 5-Glutamyltransferase (EC 2.3.2.2), encoded by hpyj:HPOKI898_05900.

Genes: hpyj:HPOKI898_04735, hpyj:HPOKI898_05900, hpyj:HPOKI898_04740